One subsystem of AGORA2 Enterococcus faecium UAA1007, a genome-scale metabolic model of Enterococcus faecium UAA1007, version 2.01: 5 reactions and 5 genes.

1. glutamate racemase, EC 5.1.1.3
   D-Glutamate <=> L-glutamate  (cytosol)
   Genes: 1158545.3.1155.peg
   MetaNetX MNXR31606

2. L-Alanine Transaminase, EC 2.6.1.2
   2-Oxoglutarate + L-alanine <=> L-glutamate + Pyruvate  (cytosol)
   Genes: 1158545.3.1271.peg
   Rhea 19456; KEGG R00258; MetaNetX MNXR95698

3. Glutamine Synthetase, EC 6.3.1.2
   ATP + L-glutamate + Ammonium => ADP + L-glutamine + H+ + phosphate  (cytosol)
   Genes: 1158545.3.2275_18.peg
   Rhea 16172; KEGG R00253; MetaNetX MNXR100024

4. glutaminase, EC 1.4.1.13, 1.4.7.1, 3.5.1.2, 3.5.1.38, 4.3.3.6, 6.3.4.2, 6.3.5.2, 6.3.5.4, 6.3.5.5
   L-glutamine + H2O => L-glutamate + Ammonium  (cytosol)
   Genes: 1158545.3.972.peg
   Rhea 15892; KEGG R00256; MetaNetX MNXR100030

5. glutamate dehydrogenase (NADP), EC 1.4.1.4
   L-glutamate + H2O + NADP+ <=> 2-Oxoglutarate + H+ + NADPH + Ammonium  (cytosol)
   Genes: 1158545.3.1440_8.peg
   MetaNetX MNXR82980

Genes: 1158545.3.1271.peg, 1158545.3.2275_18.peg, 1158545.3.1440_8.peg, 1158545.3.972.peg, 1158545.3.1155.peg

Subsystem: Glutamate metabolism